One subsystem of AGORA2 Escherichia coli P0302308 4, a genome-scale metabolic model of Escherichia coli P0302308 4, version 2.01: 17 reactions and 9 genes.

reaction | equation | compartment | EC | gene rule | PMID
8-amino-7-oxononanoate synthase | L-alanine + proton + Pimeloyl-CoA <=> 8-Amino-7-oxononanoate + Carbon dioxide + Coenzyme A | cytosol | 2.3.1.47 | - | -
adenosylmethionine-8-amino-7-oxononanoate transaminase | 8-Amino-7-oxononanoate + S-Adenosyl-L-methionine <=> S-Adenosyl-4-methylthio-2-oxobutanoate + 7,8-Diaminononanoate | cytosol | 2.6.1.62 | 1116156.3.1338.peg | -
dethiobiotin synthase | ATP + Carbon dioxide + 7,8-Diaminononanoate => ADP + Dethiobiotin + 3 proton + hydrogenphosphate | cytosol | 6.3.3.3 | 1116156.3.1342.peg or 1116156.3.2174.peg | -
Biotin synthase | S-Adenosyl-L-methionine + Dethiobiotin + Sulfur => Biotin + 5-Deoxyadenosine + proton + L-methionine | cytosol | 2.8.1.6 | 1116156.3.1339.peg | -
Biotin sulfoxide reductase | d-biotin d-sulfoxide + proton + Nicotinamide adenine dinucleotide - reduced => Biotin + Water + Nicotinamide adenine dinucleotide | cytosol | 1.-.-.- | ECP03023084_RS04285 | -
Biotin sulfoxide reductase | d-biotin d-sulfoxide + proton + Nicotinamide adenine dinucleotide phosphate - reduced => Biotin + Water + Nicotinamide adenine dinucleotide phosphate | cytosol | 1.-.-.- | ECP03023084_RS04285 | -
biotin-carboxyl-carrier-protein:carbon-dioxide ligase (ADP-forming) | Holocarboxylase (biotin covalent bound to Lys residue of apoC) + ATP + Bicarbonate => ADP + Carboxybiotin-carboxyl-carrier protein + proton + hydrogenphosphate | cytosol | - | ECP03023084_RS05470 and ECP03023084_RS05465 and ECP03023084_RS05345 and unknown gene | -
Malonyl-CoA methyltransferase BioC | S-Adenosyl-L-methionine + Malonyl-CoA => S-Adenosyl-L-homocysteine + Malonyl-CoA methyl ester | cytosol | 2.1.1.197 | - | -
Malonyl-CoA condensation catalyzed by FabH | proton + Malonyl-[acyl-carrier protein] + Malonyl-CoA methyl ester => 3-ketoglutaryl-ACP methyl ester + Carbon dioxide + Coenzyme A | cytosol | - | - | -
3-ketoacyl-ACP-reductase (FabG) | 3-ketoglutaryl-ACP methyl ester + proton + Nicotinamide adenine dinucleotide phosphate - reduced => 3-hydroxyglutaryl-ACP methyl ester + Nicotinamide adenine dinucleotide phosphate | cytosol | - | - | -
3-hydroxyacyl-ACP-dehydratase (FabZ) | 3-hydroxyglutaryl-ACP methyl ester => Enoylglutaryl-ACP methyl ester + Water | cytosol | - | - | -
Enoyl-ACP-reductase (FabI) | Enoylglutaryl-ACP methyl ester + proton + Nicotinamide adenine dinucleotide phosphate - reduced => Glutaryl-ACP methyl ester + Nicotinamide adenine dinucleotide phosphate | cytosol | - | - | -
Glutaryl-ACP condensation catalyzed by FabB or FabF | Glutaryl-ACP methyl ester + proton + Malonyl-[acyl-carrier protein] => 3-ketopimeloyl-ACP methyl ester + acyl carrier protein + Carbon dioxide | cytosol | - | - | -
3-ketoacyl-ACP-reductase (FabG) | 3-ketopimeloyl-ACP methyl ester + proton + Nicotinamide adenine dinucleotide phosphate - reduced => 3-hydroxypimeloyl-ACP methyl ester + Nicotinamide adenine dinucleotide phosphate | cytosol | - | - | -
3-hydroxyacyl-ACP-dehydratase (FabZ) | 3-hydroxypimeloyl-ACP methyl ester => Enoylpimeloyl-ACP methyl ester + Water | cytosol | - | - | -
Enoyl-ACP-reductase (FabI) | Enoylpimeloyl-ACP methyl ester + proton + Nicotinamide adenine dinucleotide phosphate - reduced => Nicotinamide adenine dinucleotide phosphate + Pimeloyl-ACP methyl ester | cytosol | - | - | -
Cleavage of ester from pimeloyl-ACP methyl ester (BioH) | Water + Pimeloyl-ACP methyl ester => proton + methanol + Pimeloyl-ACP | cytosol | 3.1.1.85 | 1116156.3.4026_4.peg | -

Genes: 1116156.3.1338.peg, ECP03023084_RS04285, ECP03023084_RS05470, ECP03023084_RS05465, ECP03023084_RS05345, 1116156.3.1339.peg, 1116156.3.1342.peg, 1116156.3.2174.peg, 1116156.3.4026_4.peg

Subsystem: Biotin metabolism